102148.0 (lanl/friendlyNets): Phenylalanine, tyrosine and tryptophan biosynthesis
Organism: Solobacterium moorei
3 reactions and 2 genes.
The model file names no subsystems; reactions are grouped by the subsystem or pathway that their identifiers have in BiGG, VMH, KEGG or MetaCyc, so a group may be only a fragment of its pathway.

reaction | equation | compartment | EC | gene rule | PMID
rxn01256_c0: Chorismate pyruvatemutase | Chorismate -> Prephenate | cytosol | 5.4.99.5 | WP_118764185.1 | -
rxn01000_c0: prephenate hydro-lyase (decarboxylating; phenylpyruvate-forming) | H+ + Prephenate -> Phenylpyruvate + H2O + CO2 | cytosol | 4.2.1.51, 4.2.1.91 | WP_118764185.1 | -
rxn15748_c0: 2-amino-3,7-dideoxy-D-threo-hept-6-ulosonate synthase | 6-deoxy-5-ketofructose 1-phosphate + L-Aspartate4-semialdehyde <-> Hydroxypyruvaldehyde phosphate + 2-Amino-3,7-dideoxy-D-threo-hept-6-ulosonic acid | cytosol | 2.2.1.-, 2.2.1.10, 4.1.2.- | WP_006525171.1 | -